Glycolysis / Gluconeogenesis in Chlorobium phaeovibrioides DSM 265
Subsystem of KBase model GCF_000016085.1, a genome-scale metabolic model of Chlorobium phaeovibrioides DSM 265. It holds 14 reactions and 14 genes.
The model file names no subsystems; reactions are grouped by the subsystem or pathway that their identifiers have in BiGG, VMH, KEGG or MetaCyc, so a group may be only a fragment of its pathway.

1. D-Glyceraldehyde-3-phosphate:NAD+ oxidoreductase(phosphorylating) (rxn00781_c0), EC 1.2.1.12, 1.2.1.59
   NAD + Phosphate + Glyceraldehyde3-phosphate <=> NADH + H+ + 1,3-Bisphospho-D-glycerate  (cytosol)
   Genes: CVIB_RS06780
   KEGG R01061

2. ATP:3-phospho-D-glycerate 1-phosphotransferase (rxn01100_c0), EC 2.7.2.3
   ATP + 3-Phosphoglycerate <=> ADP + 1,3-Bisphospho-D-glycerate  (cytosol)
   Genes: CVIB_RS09110
   KEGG R01512

3. GTP:oxaloacetate carboxy-lyase (adding GTP;phosphoenolpyruvate-forming) (rxn00305_c0), EC 4.1.1.32
   Oxaloacetate + GTP => CO2 + GDP + Phosphoenolpyruvate  (cytosol)
   Genes: CVIB_RS00155
   KEGG R00431

4. 2-phospho-D-glycerate hydro-lyase (phosphoenolpyruvate-forming) (rxn00459_c0), EC 4.2.1.11
   2-Phospho-D-glycerate <=> H2O + Phosphoenolpyruvate  (cytosol)
   Genes: CVIB_RS08340
   KEGG R00658

5. D-glyceraldehyde-3-phosphate aldose-ketose-isomerase (rxn00747_c0), EC 5.3.1.1
   Glyceraldehyde3-phosphate <=> Glycerone-phosphate  (cytosol)
   Genes: CVIB_RS06605
   KEGG R01015

6. glycogen synthase (ADPGlc) (rxn08615_c0), EC 2.4.1.21
   ADPglucose + glycogen(n-1) <=> ADP + Glycogen  (cytosol)
   Genes: CVIB_RS01490

7. ATP:beta-D-glucose 6-phosphotransferase (rxn01169_c0), EC 2.7.1.1, 2.7.1.2
   ATP + beta-D-Glucose <=> ADP + H+ + beta-D-Glucose 6-phosphate  (cytosol)
   Genes: CVIB_RS01515
   KEGG R01600

8. beta-D-Glucose 6-phosphate ketol-isomerase (rxn02380_c0), EC 5.3.1.9
   beta-D-Glucose 6-phosphate <=> D-fructose-6-phosphate  (cytosol)
   Genes: CVIB_RS04075
   KEGG R03321

9. alpha-D-Glucose 6-phosphate ketol-isomerase (rxn01977_c0), EC 5.1.3.15, 5.3.1.9
   D-glucose-6-phosphate <=> beta-D-Glucose 6-phosphate  (cytosol)
   Genes: CVIB_RS04075
   KEGG R02739

10. 2-Phospho-D-glycerate 2,3-phosphomutase (rxn01106_c0), EC 5.4.2.1, 5.4.2.11, 5.4.2.12
   2-Phospho-D-glycerate <=> 3-Phosphoglycerate  (cytosol)
   Genes: CVIB_RS02850
   KEGG R01518

11. Ethanol:NAD+ oxidoreductase (rxn00543_c0), EC 1.1.1.1, 1.1.1.71
   NAD + Ethanol <=> NADH + H+ + Acetaldehyde  (cytosol)
   Genes: CVIB_RS04770
   KEGG R00754

12. pyruvate:thiamin diphosphate acetaldehydetransferase (decarboxylating) (rxn00011_c0), EC 1.2.4.1, 2.2.1.6, 4.1.1.1
   Pyruvate + TPP + H+ => CO2 + 2-Hydroxyethyl-ThPP  (cytosol)
   Genes: CVIB_RS06055 and CVIB_RS06050
   KEGG R00014

13. Acetate:CoA ligase (AMP-forming) (rxn00175_c0), EC 6.2.1.1
   ATP + CoA + Acetate <=> PPi + AMP + Acetyl-CoA + H+  (cytosol)
   Genes: CVIB_RS07360
   KEGG R00235

14. acetyl-CoA:enzyme N6-(dihydrolipoyl)lysine S-acetyltransferase (rxn01871_c0), EC 2.3.1.12
   Acetyl-CoA + Dihydrolipoamide <=> CoA + S-Acetyldihydrolipoamide  (cytosol)
   Genes: CVIB_RS03380
   KEGG R02569

Genes: CVIB_RS06780, CVIB_RS00155, CVIB_RS04075, CVIB_RS06605, CVIB_RS01490, CVIB_RS03380, CVIB_RS01515, CVIB_RS09110, CVIB_RS02850, CVIB_RS04770, CVIB_RS06055, CVIB_RS06050, CVIB_RS08340, CVIB_RS07360